Urea cycle in Escherichia coli 7 1982
Subsystem of AGORA2 Escherichia coli 7 1982, a genome-scale metabolic model of Escherichia coli 7 1982, version 2.01. It holds 9 reactions and 19 genes.

1. N-acetylglutamate synthase (ACGS), EC 2.3.1.1
   Acetyl-CoA + L-glutamate => N-acetyl-L-glutamate(2-) + CoA + H+  (cytosol)
   Genes: 1051348.3.3751_1.peg

2. Acetylornithine deacetylase, reversible (ACODAr), EC 3.5.1.14, 3.5.1.16
   N(2)-acetyl-L-ornithine + H2O <=> Acetate + Ornithine  (cytosol)
   Genes: 1051348.3.2147.peg or 1051348.3.2588_10.peg or 1051348.3.3582.peg or 1051348.3.4266.peg

3. Glycine Amidinotransferase, Cytosolic (GLYAMDTRc), EC 2.1.4.1
   L-arginine + Glycine <=> guanidinoacetic acid + Ornithine  (cytosol)
   Genes: BC83_RS01610 or BC83_RS22300 or BC83_RS18215 or BC83_RS08490

4. ornithine carbamoyltransferase (OCBT), EC 2.1.3.3
   Carbamoyl phosphate + Ornithine <=> L-citrulline + H+ + phosphate  (cytosol)
   Genes: 1051348.3.5268_21.peg

5. Ornithine Decarboxylase (ORNDC), EC 4.1.1.17
   H+ + Ornithine => CO2 + Putrescine  (cytosol)
   Genes: (WP_001458956.1 or WP_000839815.1 or BC83_RS18940 or BC83_RS06265) or (WP_001120705.1 or BC83_RS06950)

6. Spermidine Synthase (SPMS), EC 2.5.1.16
   S-Adenosylmethioninamine + Putrescine => 5-Methylthioadenosine + H+ + Spermidine  (cytosol)
   Genes: BC83_RS21750

7. N-acetyl-g-glutamyl-phosphate reductase (AGPR), EC 1.2.1.38
   2-acetamido-5-oxopentanoate + NADP+ + phosphate <=> N-acetyl-L-gamma-glutamyl phosphate(3-) + H+ + NADPH  (cytosol)
   Genes: 1051348.3.4944.peg

8. L-Glutamate 5-Semialdehyde Dehydratase (Spontaneous) (G5SADs)
   L-Glutamate 5-semialdehyde => 1-Pyrroline-5-carboxylate + H2O + H+  (cytosol)

9. L-Glutamine:Pyruvate Aminotransferase (r0156), EC 2.6.1.15
   L-glutamine + Pyruvate => 2-oxoglutaramate + L-alanine  (cytosol)
   Genes: WP_000069223.1

Genes: 1051348.3.3751_1.peg, 1051348.3.2147.peg, 1051348.3.2588_10.peg, 1051348.3.3582.peg, 1051348.3.4266.peg, 1051348.3.4944.peg, BC83_RS01610, BC83_RS22300, BC83_RS18215, BC83_RS08490, 1051348.3.5268_21.peg, WP_001458956.1, WP_000839815.1, BC83_RS18940, BC83_RS06265, WP_001120705.1, BC83_RS06950, BC83_RS21750, WP_000069223.1